Organism: Escherichia coli HS
Category: Metabolite Pathway / Metabolic
Propagated by homology from SMP0000996

Summary
Leucine biosynthesis involves a five-step conversion process starting with a 3-methyl-2-oxovaleric acid interacting with acetyl-CoA and a water molecule through a 2-isopropylmalate synthase resulting in Coenzyme A, hydrogen Ion and 2-isopropylmalic acid. The latter compound reacts with isopropylmalate isomerase which dehydrates the compound resulting in a Isopropylmaleate. This compound reacts with water through a isopropylmalate isomerase resulting in 3-isopropylmalate. This compound interacts with a NAD-driven D-malate / 3-isopropylmalate dehydrogenase results in 2-isopropyl-3-oxosuccinate. This compound interacts spontaneously with hydrogen resulting in the release of carbon dioxide and ketoleucine. Ketoleucine interacts in a reversible reaction with L-glutamic acid through a branched-chain amino-acid aminotransferase resulting in Oxoglutaric acid and L-leucine. 2-isopropylmalate synthase and terminal transaminase TyrB can both be suppressed by leucine. 2-keto-isovalerate and tyrosine can both inhibit the TyrB, which lead to absence of IlvE activity. Without IlvE activity, 2-ketoisocaproate could not convert to leucine since branched-chain amino-acid aminotransferase (IlvE) is the only enzyme to facilitate the reaction.

References
PMID 1630901, PMID 9278503, PMID 16738553, PMID 2124684, PMID 9003442, PMID 8875643, PMID 9086278, PMID 9097040, PMID 3897211, PMID 392469, PMID 3550695, PMID 3521591, PMID 3907634, PMID 3308851

Pathway: Secondary Metabolites: Leucine Biosynthesis (SMP0464721)